# Cardiolipin Biosynthesis CL(i-12:0/i-21:0/i-22:0/i-13:0) (SMP0054265, PW055173)

Organism: Homo sapiens
Category: Disease

## Steps
1. NADH + Dihydroxyacetone phosphate + Hydrogen Ion => NAD + Glycerol 3-phosphate; enzyme: Glycerol-3-phosphate dehydrogenase [NAD(+)], cytoplasmic (GPD1)
2. Isododecanoyl-CoA + Glycerol 3-phosphate => Coenzyme A + LPA(i-12:0/0:0); enzyme: Glycerol-3-phosphate acyltransferase 1, mitochondrial (GPAM)
3. LPA(i-12:0/0:0) + Isoheneicosanoyl-CoA => Coenzyme A + PA(i-12:0/i-21:0); enzyme: 1-acyl-sn-glycerol-3-phosphate acyltransferase epsilon (AGPAT5)
4. Cytidine triphosphate + PA(i-12:0/i-21:0) => CDP-DG(i-12:0/i-21:0) + Pyrophosphate; enzyme: Phosphatidate cytidylyltransferase 2 (CDS2); EC 2.7.7.41
5. CDP-DG(i-12:0/i-21:0) + Glycerol 3-phosphate => Cytidine monophosphate + PGP(i-12:0/i-21:0); enzyme: CDP-diacylglycerol--glycerol-3-phosphate 3-phosphatidyltransferase, mitochondrial (PGS1); EC 2.7.8.5
6. Water + PGP(i-12:0/i-21:0) => Phosphate + PG(i-12:0/i-21:0); enzyme: Phosphatidylglycerophosphatase and protein-tyrosine phosphatase 1 (PTPMT1)
7. CDP-DG(i-22:0/i-13:0) + PG(i-12:0/i-21:0) => Cytidine monophosphate + CL(i-12:0/i-21:0/i-22:0/i-13:0); enzyme: Cardiolipin synthase (CRLS1)

## Linked pathways
Glycolysis via Dihydroxyacetone phosphate

## Proteins
Phosphatidate cytidylyltransferase 2 (CDS2, O95674); Cardiolipin synthase (CRLS1, Q9UJA2); CDP-diacylglycerol--glycerol-3-phosphate 3-phosphatidyltransferase, mitochondrial (PGS1, Q32NB8); Glycerol-3-phosphate acyltransferase 1, mitochondrial (GPAM, Q9HCL2); Glycerol-3-phosphate dehydrogenase [NAD(+)], cytoplasmic (GPD1, P21695); Phosphatidylglycerophosphatase and protein-tyrosine phosphatase 1 (PTPMT1, Q8WUK0); 1-acyl-sn-glycerol-3-phosphate acyltransferase epsilon (AGPAT5, Q9NUQ2)

## Metabolites
CDP-DG(i-12:0/i-21:0); CDP-DG(i-22:0/i-13:0); CL(i-12:0/i-21:0/i-22:0/i-13:0); Coenzyme A; Cytidine monophosphate; Cytidine triphosphate; Dihydroxyacetone phosphate; Glycerol 3-phosphate; Hydrogen Ion; Isododecanoyl-CoA; Isoheneicosanoyl-CoA; LPA(i-12:0/0:0); NAD; NADH; PA(i-12:0/i-21:0); PG(i-12:0/i-21:0); PGP(i-12:0/i-21:0); Phosphate; Pyrophosphate; Water

## Summary
Cardiolipin (CL) is an important component of the inner mitochondrial membrane where it constitutes about 20% of the total lipid composition. It is essential for the optimal function of numerous enzymes that are involved in mitochondrial energy metabolism. (Wikipedia) Cardiolipin biosynthesis occurs mainly in the mitochondria, but there also exists an alternative synthesis route for CDP-diacylglycerol that takes place in the endoplasmic reticulum. This second route may supplement this pathway. All membrane-localized enzymes are coloured dark green in the image. First, dihydroxyacetone phosphate (or glycerone phosphate) from glycolysis is used by the cytosolic enzyme glycerol-3-phosphate dehydrogenase [NAD(+)] to synthesize sn-glycerol 3-phosphate. Second, the mitochondrial outer membrane enzyme glycerol-3-phosphate acyltransferase esterifies an acyl-group to the sn-1 position of sn-glycerol 3-phosphate to form 1-acyl-sn-glycerol 3-phosphate (lysophosphatidic acid or LPA). Third, the enzyme 1-acyl-sn-glycerol-3-phosphate acyltransferase converts LPA into phosphatidic acid (PA or 1,2-diacyl-sn-glycerol 3-phosphate) by esterifying an acyl-group to the sn-2 position of the glycerol backbone. PA is then transferred to the inner mitochondrial membrane to continue cardiolipin synthesis. Fourth, magnesium-dependent phosphatidate cytidylyltransferase catalyzes the conversion of PA into CDP-diacylglycerol. Fifth, CDP-diacylglycerol--glycerol-3-phosphate 3-phosphatidyltransferase synthesizes phosphatidylglycerophosphate (PGP). Sixth, phosphatidylglycerophosphatase and protein-tyrosine phosphatase dephosphorylates PGP to form phosphatidylglycerol (PG). Last, cardiolipin synthase catalyzes the synthesis of cardiolipin by transferring a phosphatidyl group from a second CDP-diacylglycerol to PG. It requires a divalent metal cation cofactor. Newly synthesized cardiolipins undergo remodeling, a process carried out by the enzyme tafazzin. A mutated tafazzin gene disrupts this post-synthetic remodeling and causes Barth syndrome (BTHS), an X-linked human disease (PMID: 16973164). BTHS patients seem to lack acyl specificity and consequently, many potential cardiolipin species can exist (PMID: 16226238).

## References
PMID 16678169, PMID 21173190, PMID 22409430, PMID 18238778, PMID 16460752, PMID 24549054, PMID 7772607, PMID 14702039, PMID 17974005